A KEGG organism pathway
Organism: Bacillus pumilus MTCC B6033 (Prokaryotes > Bacteria > Bacilli > Bacillus)
Derived from the reference map by orthology, which does not show that the pathway is active here.

[Reaction sequence 1]
Step 1: L-Arginine => Agmatine. L-Arginine <=> Agmatine + CO2 (R00566, EC 4.1.1.19). Catalysed by arginine decarboxylase: BW16_07640.
Step 2: Agmatine => Putrescine. Agmatine + H2O <=> Putrescine + Urea (R01157, EC 3.5.3.11). Catalysed by agmatinase: BW16_17950.
Step 3: New starting compound: S-Adenosyl-L-methionine => S-Adenosylmethioninamine. S-Adenosyl-L-methionine + H+ <=> S-Adenosylmethioninamine + CO2 (R00178, EC 4.1.1.50). Catalysed by S-adenosylmethionine decarboxylase: BW16_13740.
Step 4: S-Adenosylmethioninamine + Putrescine => Spermidine. S-Adenosylmethioninamine + Putrescine <=> 5'-Methylthioadenosine + Spermidine (R01920, EC 2.5.1.16). Catalysed by spermidine synthase: BW16_17955.

[Reaction sequence 2]
Step 1: L-Ornithine <=> L-Glutamate 5-semialdehyde. L-Ornithine + 2-Oxoglutarate <=> L-Glutamate 5-semialdehyde + L-Glutamate (R00667, EC 2.6.1.13). Catalysed by ornithine--oxo-acid transaminase: rocD (BW16_16440).
Step 2: L-Glutamate 5-semialdehyde <=> (S)-1-Pyrroline-5-carboxylate. L-Glutamate 5-semialdehyde <=> (S)-1-Pyrroline-5-carboxylate + H2O (R03314). Non-enzymatic.
Step 3: (S)-1-Pyrroline-5-carboxylate <=> L-Proline. L-Proline + NAD+ <=> (S)-1-Pyrroline-5-carboxylate + NADH + H+ (R01248, EC 1.5.1.2). Catalysed by pyrroline-5-carboxylate reductase: BW16_11465, BW16_10005. Alternatively: L-Proline + NADP+ <=> (S)-1-Pyrroline-5-carboxylate + NADPH + H+ (R01251, EC 1.5.1.2). Catalysed by pyrroline-5-carboxylate reductase: BW16_11465, BW16_10005.
Step 4: L-Proline => (S)-1-Pyrroline-5-carboxylate. L-Proline + Quinone <=> (S)-1-Pyrroline-5-carboxylate + Hydroquinone (R01253, EC 1.5.5.2). Catalysed by proline dehydrogenase: BW16_01895.

[Reaction sequence 3]
Step 1: L-Glutamate => L-Glutamyl 5-phosphate. ATP + L-Glutamate <=> ADP + L-Glutamyl 5-phosphate (R00239, EC 2.7.2.11). Catalysed by glutamate 5-kinase: BW16_10000, BW16_06835.
Step 2: L-Glutamyl 5-phosphate => L-Glutamate 5-semialdehyde. L-Glutamate 5-semialdehyde + Orthophosphate + NADP+ <=> L-Glutamyl 5-phosphate + NADPH + H+ (R03313, EC 1.2.1.41). Catalysed by glutamate-5-semialdehyde dehydrogenase: proA (BW16_09995), proA (BW16_06840).
Step 3: L-Glutamate 5-semialdehyde <=> (S)-1-Pyrroline-5-carboxylate. L-Glutamate 5-semialdehyde <=> (S)-1-Pyrroline-5-carboxylate + H2O (R03314). Non-enzymatic.
Step 4: (S)-1-Pyrroline-5-carboxylate <=> L-Proline. Reaction R01251 (BW16_11465, BW16_10005), as in step 3 of reaction sequence 2.

[Further reactions]
* N4-Acetylaminobutanal => 4-Acetamidobutanoate. N4-Acetylaminobutanal + NAD+ + H2O <=> 4-Acetamidobutanoate + NADH + H+ (R05050, EC 1.2.1.3). Catalysed by aldehyde dehydrogenase (NAD+): BW16_18275, BW16_10190, BW16_09750.
* L-Glutamate 5-semialdehyde => L-Glutamate. L-Glutamate 5-semialdehyde + NADP+ + H2O <=> L-Glutamate + NADPH + H+ (R13148, EC 1.2.1.88). Catalysed by 1-pyrroline-5-carboxylate dehydrogenase: BW16_01900.
* L-Arginine => L-Ornithine. L-Arginine + H2O <=> L-Ornithine + Urea (R00551, EC 3.5.3.1). Catalysed by arginase: BW16_01045.
* N(omega)-Hydroxyarginine => Nitric oxide. 2 N(omega)-Hydroxyarginine + Reduced flavodoxin + 2 Oxygen <=> 2 L-Citrulline + 2 Nitric oxide + Oxidized flavodoxin + 2 H2O (R11713, EC 1.14.14.47). Catalysed by nitric-oxide synthase, bacterial: BW16_03800.
* 4-Guanidinobutanamide => 4-Guanidinobutanoate. 4-Guanidinobutanamide + H2O <=> 4-Guanidinobutanoate + Ammonia (R03180, EC 3.5.1.4). Catalysed by amidase: BW16_01525.
* L-Arginine => N(omega)-Hydroxyarginine. 2 L-Arginine + 2 Reduced flavodoxin + 2 Oxygen <=> 2 N(omega)-Hydroxyarginine + 2 Oxidized flavodoxin + 2 H2O (R11712, EC 1.14.14.47). Catalysed by nitric-oxide synthase, bacterial: BW16_03800.
* 4-Aminobutyraldehyde => 4-Aminobutanoate. 4-Aminobutyraldehyde + NADP+ + H2O <=> 4-Aminobutanoate + NADPH + H+ (R01986, EC 1.2.1.3). Catalysed by aldehyde dehydrogenase (NAD+): BW16_18275, BW16_10190, BW16_09750.
* 4-Aminobutyraldehyde => 4-Aminobutanoate. 4-Aminobutyraldehyde + NAD+ + H2O <=> 4-Aminobutanoate + NADH + H+ (R02549, EC 1.2.1.3). Catalysed by aldehyde dehydrogenase (NAD+): BW16_18275, BW16_10190, BW16_09750.
* Putrescine => N-Acetylputrescine. Acetyl-CoA + Putrescine <=> CoA + N-Acetylputrescine (R01154, EC 2.3.1.57). Catalysed by diamine N-acetyltransferase: BW16_02895.
* N-Methylhydantoin <=> N-Carbamoylsarcosine. ATP + N-Methylhydantoin + 2 H2O <=> ADP + Orthophosphate + N-Carbamoylsarcosine (R03187, EC 3.5.2.14). Catalysed by N-methylhydantoinase A: BW16_01965; N-methylhydantoinase B: BW16_01970.
* L-Glutamate 5-semialdehyde => L-Glutamate. L-Glutamate 5-semialdehyde + NAD+ + H2O <=> L-Glutamate + NADH + H+ (R00245, EC 1.2.1.88). Catalysed by 1-pyrroline-5-carboxylate dehydrogenase: BW16_01900.
* (S)-1-Pyrroline-5-carboxylate => L-Glutamate. (S)-1-Pyrroline-5-carboxylate + NAD+ + 2 H2O <=> L-Glutamate + NADH + H+ (R00707, EC 1.2.1.88). Catalysed by 1-pyrroline-5-carboxylate dehydrogenase: BW16_01900.
* L-1-Pyrroline-3-hydroxy-5-carboxylate => Hydroxyproline. Hydroxyproline + NAD+ <=> L-1-Pyrroline-3-hydroxy-5-carboxylate + NADH + H+ (R03291, EC 1.5.1.2). Catalysed by pyrroline-5-carboxylate reductase: BW16_11465, BW16_10005.
* L-1-Pyrroline-3-hydroxy-5-carboxylate => Hydroxyproline. Hydroxyproline + NADP+ <=> L-1-Pyrroline-3-hydroxy-5-carboxylate + NADPH + H+ (R03293, EC 1.5.1.2). Catalysed by pyrroline-5-carboxylate reductase: BW16_11465, BW16_10005.
* L-4-Hydroxyglutamate semialdehyde => L-erythro-4-Hydroxyglutamate. L-erythro-4-Hydroxyglutamate + NADH + H+ <=> L-4-Hydroxyglutamate semialdehyde + NAD+ + H2O (R05051, EC 1.2.1.88). Catalysed by 1-pyrroline-5-carboxylate dehydrogenase: BW16_01900.
* L-erythro-4-Hydroxyglutamate => (4R)-4-Hydroxy-2-oxoglutarate. D-Aspartate + (4R)-4-Hydroxy-2-oxoglutarate <=> Oxaloacetate + L-erythro-4-Hydroxyglutamate (R05053, EC 2.6.1.21). Catalysed by D-alanine transaminase: BW16_04955.
* L-1-Pyrroline-3-hydroxy-5-carboxylate => L-erythro-4-Hydroxyglutamate. L-1-Pyrroline-3-hydroxy-5-carboxylate + NAD+ + 2 H2O <=> L-erythro-4-Hydroxyglutamate + NADH + H+ (R04444, EC 1.2.1.88). Catalysed by 1-pyrroline-5-carboxylate dehydrogenase: BW16_01900.
* L-1-Pyrroline-3-hydroxy-5-carboxylate => L-erythro-4-Hydroxyglutamate. L-1-Pyrroline-3-hydroxy-5-carboxylate + NADP+ + 2 H2O <=> L-erythro-4-Hydroxyglutamate + NADPH + H+ (R04445, EC 1.2.1.88). Catalysed by 1-pyrroline-5-carboxylate dehydrogenase: BW16_01900.

[Compounds on the reference map, across all species]
Peptide; S-Adenosyl-L-methionine; Pyruvate; L-Glutamate; Glyoxylate; L-Arginine; L-Ornithine; Urea; Putrescine; L-Proline; Agmatine; Sarcosine; p-Coumaroyl-CoA; Creatine; Spermidine; 4-Aminobutanoate; Feruloyl-CoA; 5-Aminopentanoate; N-Carbamoylputrescine; L-Aspartate 4-semialdehyde; Nitric oxide; 4-Aminobutyraldehyde; Guanidinoacetate; Spermine; D-Proline; Creatinine; Homocarnosine; 1,3-Diaminopropane; 4-Guanidinobutanoate; N-Carbamoylsarcosine; 5-Amino-2-oxopentanoic acid; S-Adenosylmethioninamine; Hydroxyproline; L-Glutamate 5-semialdehyde; N-Acetyl-L-glutamate 5-semialdehyde; Nopaline; Phosphocreatine; N-Methylhydantoin; 4-Guanidinobutanal; N-Acetylputrescine; 4-Acetamidobutanoate; 4-Guanidinobutanamide; Phosphoguanidinoacetate; L-Glutamyl 5-phosphate; N2-Succinyl-L-arginine; Norspermidine; N2-Succinyl-L-ornithine; 1-Pyrroline-2-carboxylate; 5-Guanidino-2-oxopentanoate; (S)-1-Pyrroline-5-carboxylate; Octopine; L-1-Pyrroline-3-hydroxy-5-carboxylate; trans-3-Hydroxy-L-proline; N-Succinyl-L-glutamate; N-Succinyl-L-glutamate 5-semialdehyde; N(omega)-Hydroxyarginine; N4-Acetylaminobutanal; L-4-Hydroxyglutamate semialdehyde; L-Arginine phosphate; (4R)-4-Hydroxy-2-oxoglutarate; L-erythro-4-Hydroxyglutamate; Feruloylputrescine; gamma-L-Glutamylputrescine; gamma-Glutamyl-gamma-aminobutyraldehyde; 4-(L-gamma-Glutamylamino)butanoate; Carboxyspermidine; Carboxynorspermidine; p-Coumaroylputrescine; cis-3-Hydroxy-L-proline

This pathway is Arginine and proline metabolism - Bacillus pumilus MTCC B6033.
KEGG pathway bpum00330
Class: Metabolism > Amino acid metabolism

[Modules complete in this genome]
* Polyamine biosynthesis, arginine => agmatine => putrescine => spermidine (M00133)
* Proline biosynthesis, glutamate => proline (M00015)
* Proline degradation, proline => glutamate (M00970)
* Proline metabolism (M00972)

[Related pathways]
* Citrate cycle (TCA cycle); Arginine biosynthesis; Alanine, aspartate and glutamate metabolism; Glycine, serine and threonine metabolism; Cysteine and methionine metabolism; Lysine degradation; beta-Alanine metabolism; D-Amino acid metabolism; Glutathione metabolism; Glyoxylate and dicarboxylate metabolism; Butanoate metabolism; Pantothenate and CoA biosynthesis
